AGORA2 Staphylococcus aureus M1451: genome-scale metabolic model of Staphylococcus aureus M1451 (version 2.01)
AGORA2 reconstructs the metabolism of human-associated microbes: drafts from KBase/ModelSEED refined with the DEMETER pipeline (Heinken et al. 2023, PMID 36658342).

The model has 1407 reactions, 1171 metabolites and 829 genes. Metabolites by compartment: cytosol 1005, extracellular space 166.

Subsystems (reactions, genes):
- Transport, extracellular: 190, 147
- Exchange/demand reaction: 183, 112
- Glycerophospholipid metabolism: 160, 22
- Fatty acid synthesis: 124, 11
- Cell wall biosynthesis: 74, 33
- Nucleotide interconversion: 67, 30
- Valine, leucine, and isoleucine metabolism: 33, 26
- Glycolysis/gluconeogenesis: 33, 33
- Ubiquinone and other terpenoid-quinone biosynthesis: 24, 12
- Arginine and proline metabolism: 24, 25
- Folate metabolism: 24, 18
- Pyrimidine synthesis: 23, 14
- Pyruvate metabolism: 22, 27
- Glycine, serine, alanine, and threonine metabolism: 22, 23
- Citric acid cycle: 21, 21
- Pentose phosphate pathway: 20, 19
- Methionine and cysteine metabolism: 19, 20
- Peptide metabolism: 18, 3
- Histidine metabolism: 17, 16
- Vitamin B2 metabolism: 14, 13
- Aminosugar metabolism: 13, 16
- Reactions with no subsystem: 13, 19
- Thiamine metabolism: 12, 9
- Vitamin B12 metabolism: 11, 3
- CoA synthesis: 11, 10
- Purine synthesis: 11, 12
- Phenylalanine metabolism: 11, 11
- Purine catabolism: 10, 9
- Heme synthesis: 10, 10
- Pyrimidine catabolism: 10, 4
- NAD metabolism: 10, 8
- Galactose metabolism: 9, 6
- Tryptophan metabolism: 9, 14
- Fatty acid oxidation: 9, 8
- Lysine metabolism: 8, 8
- Alanine and aspartate metabolism: 8, 8
- Terpenoid backbone biosynthesis: 8, 5
- Drug metabolism: 7, 4
- Glutamate metabolism: 7, 10
- Glyoxylate and dicarboxylate metabolism: 7, 9
- Glutathione metabolism: 6, 4
- Urea cycle: 6, 7
- Cholesterol metabolism: 6, 5
- Fructose and mannose metabolism: 6, 6
- Propanoate metabolism: 5, 7
- Butanoate metabolism: 5, 6
- Squalene and cholesterol synthesis: 5, 5
- Starch and sucrose metabolism: 5, 3
- Unassigned: 5, 4
- Beta-alanine metabolism: 4, 3
- Nucleotide salvage pathway: 4, 4
- Biotin metabolism: 4, 5
- Pentose and glucuronate interconversions: 3, 3
- Tetrahydrobiopterin metabolism: 3, 2
- Naphthalene degradation: 3, 1
- Inositol phosphate metabolism: 3, 1
- Tyrosine metabolism: 3, 4
- ROS detoxification: 3, 8
- Polycyclic aromatic hydrocarbon degradation: 2, 1
- Vitamin B6 metabolism: 2, 3
- Aminobenzoate degradation: 2, 2
- Methane metabolism: 2, 2
- Oxidative phosphorylation: 2, 5
- tRNA Charging: 2, 2
- Nitrogen metabolism: 2, 1
- Sulfur metabolism: 2, 4
- Benzoate degradation: 1, 1
- Miscellaneous: 1, 0
- Selenoamino acid metabolism: 1, 1
- Biosynthesis of siderophore group nonribosomal peptides: 1, 1
- Lipoate metabolism: 1, 2
- Others: 1, 1